L-histidine degradation III in an organism or community that the file does not name
Subsystem of metaCycRxns (SysBioChalmers/RAVEN), a genome-scale metabolic model of an organism or community that the file does not name. It holds 6 reactions.

reaction | equation | compartment | EC | gene rule | PMID
HISTIDINE-AMMONIA-LYASE-RXN: L-Histidine ammonia-lyase | L-Histidine → NH3 + Urocanate | several | 4.3.1.3 | - | -
UROCANATE-HYDRATASE-RXN: 4,5-Dihydro-4-oxo-5-imidazolepropanoate hydro-lyase | Urocanate + H2O → 4-Imidazolone-5-propanoate | several | 4.2.1.49 | - | -
IMIDAZOLONEPROPIONASE-RXN: 4-imidazolone-5-propanoate amidohydrolase | 4-Imidazolone-5-propanoate + H2O → N-Formimino-L-glutamate | several | 3.5.2.7 | - | 16990261
GLUTAMATE-FORMIMINOTRANSFERASE-RXN: 5-Formiminotetrahydrofolate:L-glutamate N-formiminotransferase | N-Formimino-L-glutamate + H4PteGlun → 5-Formiminotetrahydrofolate + L-Glutamate | several | 2.1.2.5 | - | -
4.3.1.4-RXN: 5-Formiminotetrahydrofolate ammonia-lyase (cyclizing) | 5-Formiminotetrahydrofolate + 2 H+ ⇌ 5-10-METHENYL-THF-GLU-N + NH3 | several | 4.3.1.4 | - | -
METHENYLTHFCYCLOHYDRO-RXN: 5,10-Methenyltetrahydrofolate 5-hydrolase(decyclizing) | 5-10-METHENYL-THF-GLU-N + H2O ⇌ FORMYL-THF-GLU-N + H+ | several | 3.5.4.9 | - | -